Pathway: Lysine degradation - Mycobacterium canettii CIPT 140010059
KEGG pathway mce00310
Organism: Mycobacterium canettii CIPT 140010059 (Prokaryotes > Bacteria > Actinomycetota > Mycobacterium)
Genes are placed on KEGG's reference pathway by orthology. The organism may not use every step.
Only part of this genome's gene assignments is listed here.
Class: Metabolism > Amino acid metabolism

[Reactions]
  5-Aminopentanoate <=> 5-Oxopentanoate. 5-Aminopentanoate + 2-Oxoglutarate <=> 5-Oxopentanoate + L-Glutamate (R02274, EC 2.6.1.48). Catalysed by 4-aminobutyrate aminotransferase / (S)-3-amino-2-methylpropionate transaminase / 5-aminovalerate transaminase: gabT (MCAN_26311).
  5-Oxopentanoate <=> Glutarate. 5-Oxopentanoate + NAD+ + H2O <=> Glutarate + NADH + H+ (R02401, EC 1.2.1.20). Catalysed by succinate-semialdehyde dehydrogenase / glutarate-semialdehyde dehydrogenase: gabD1 (MCAN_02401), gabD2 (MCAN_17421).
  Glutaryl-CoA => Crotonoyl-CoA. Glutaryl-CoA + Electron-transferring flavoprotein <=> Crotonoyl-CoA + Reduced electron-transferring flavoprotein + CO2 (R02488, EC 1.3.8.6). Catalysed by glutaryl-CoA dehydrogenase: fadE7 (MCAN_03981).
  Crotonoyl-CoA => (S)-3-Hydroxybutanoyl-CoA. (S)-3-Hydroxybutanoyl-CoA <=> Crotonoyl-CoA + H2O (R03026, EC 4.2.1.17). Catalysed by enoyl-CoA hydratase: echA8 (MCAN_10761), echA12 (MCAN_14881), echA14 (MCAN_25231), echA17 (MCAN_30641); 3-hydroxyacyl-CoA dehydrogenase / enoyl-CoA hydratase / 3-hydroxybutyryl-CoA epimerase: fadB (MCAN_08621).
  (S)-3-Hydroxybutanoyl-CoA <=> Acetoacetyl-CoA. (S)-3-Hydroxybutanoyl-CoA + NAD+ <=> Acetoacetyl-CoA + NADH + H+ (R01975, EC 1.1.1.35). Catalysed by 3-hydroxyacyl-CoA dehydrogenase / enoyl-CoA hydratase / 3-hydroxybutyryl-CoA epimerase: fadB.
  Acetoacetyl-CoA => Acetyl-CoA. 2 Acetyl-CoA <=> CoA + Acetoacetyl-CoA (R00238, EC 2.3.1.16, 2.3.1.9). Catalysed by acetyl-CoA C-acetyltransferase: fadA2 (MCAN_02501), fadA (MCAN_08611), MCAN_09141, fadA3 (MCAN_10801), fadA4 (MCAN_13411), MCAN_18821, ltp3 (MCAN_35341), fadA5 (MCAN_35571), fadA6 (MCAN_35671).
  L-2-Aminoadipate 6-semialdehyde <=> L-2-Aminoadipate (R13037). Catalysed by L-aminoadipate-semialdehyde dehydrogenase: pcd (MCAN_33161).
  Enzyme N6-(dihydrolipoyl)lysine => Enzyme N6-(lipoyl)lysine. Enzyme N6-(dihydrolipoyl)lysine + NAD+ <=> Enzyme N6-(lipoyl)lysine + NADH + H+ (R07618, EC 1.8.1.4). Catalysed by dihydrolipoyl dehydrogenase: lpd (MCAN_04611).
  (S)-5-Amino-3-oxohexanoic acid => Acetoacetate + L-3-Aminobutyryl-CoA. (S)-5-Amino-3-oxohexanoic acid + Acetyl-CoA <=> L-3-Aminobutyryl-CoA + Acetoacetate (R10564, EC 2.3.1.247). Catalysed by 3-keto-5-aminohexanoate cleavage enzyme: MCAN_17291.
  4-Trimethylammoniobutanal => 4-Trimethylammoniobutanoate. 4-Trimethylammoniobutanal + NAD+ + H2O <=> 4-Trimethylammoniobutanoate + NADH + H+ (R03283, EC 1.2.1.3). Catalysed by aldehyde dehydrogenase (NAD+): MCAN_01501, MCAN_02291, aldA (MCAN_07721).
